Exchange and demand reactions in Homo sapiens
Subsystem of NCI_H522_Zielinski_2017_core (PhysiCelldFBA/dfba_sbml_models), a genome-scale metabolic model of Homo sapiens. It holds 35 reactions.

Boundary reactions, extracellular space, leaves the system: L-Alanine; CO2; L-Glutamate; Glycine; L-Lactate; L-Proline; Urea; L-Malate.
Boundary reactions, extracellular space, both ways: L-Arginine; L-Aspartate; Choline; Citrate; Chloride; H+; H2O; potassium; Sodium; Ammonium; Phosphate.
Boundary reactions, extracellular space, enters the system: L-Asparagine; D-Glucose; L-Glutamine; L-Isoleucine; L-Leucine; L-Lysine; O2; Ornithine; L-Phenylalanine; L-Serine; L-Threonine; L-Tryptophan; L-Tyrosine; L-Valine.
Boundary reactions, cytosol, enters the system: Guanidinoacetate; Tyr-194 of apo-glycogenin protein (primer for glycogen synthesis).